A KEGG organism pathway
Organism: Staphylococcus aureus subsp. aureus SA268 (CA-MRSA) (Prokaryotes > Bacteria > Bacilli > Staphylococcus)
Genes are placed on KEGG's reference pathway by orthology. The organism may not use every step.

Interactions and regulation (reference wiring, genes placed by orthology):
- beta-Lactam antibiotics inhibits pbpA, pbp2, pbpF and abcA.
- beta-Lactam antibiotics indirectly activates oppB group (oppB, oppC, oppD, oppF, SA268_0874 [oppA]).
- beta-Lactam antibiotics activates SA268_0043 [mecR1].

Genes:
- SA268_0874: transport system extracellular binding lipoprotein [K15580]
- oppB (SA268_0870): putative oligopeptide transport system permease protein [K15581]
- oppC (SA268_0871): putative oligopeptide transport system permease protein [K15582]
- oppD (SA268_0872): putative oligopeptide transport ATP-binding protein [K15583]
- oppF (SA268_0873): putative oligopeptide transport ATP-binding protein [K10823]
- SA268_0043: Methicillin resistance regulatory sensor-transducer MecR1 [K02547]
- mecA (SA268_0042): Penicillin-binding protein PBP2a, methicillin resistance determinant MecA, transpeptidase [K02545; EC 3.4.16.4]
- abcA (SA268_0597): ABC transporter ATP-binding protein [K18104; EC 7.6.2.2]
- pbpA (SA268_1071): penicillin-binding protein 1 [K12552; EC 3.4.-.-]
- pbpF (SA268_1510): penicillin-binding protein PBP2B [K12553; EC 3.4.-.-]
- pbp2 (SA268_1344): penicillin-binding protein 2 [K05366; EC 2.4.99.28, 3.4.16.4]

The pathway described above: beta-Lactam resistance - Staphylococcus aureus subsp. aureus SA268 (CA-MRSA)
KEGG pathway saug01501
Class: Human Diseases > Drug resistance: antimicrobial

The beta-lactam antibiotics are the most widely used group of antibiotics, which exert their effect by interfering with the structural crosslinking of peptidoglycans in bacterial cell walls. Over the past decades, a rapid increase in the number of beta-lactam-resistant clinical isolates is observed. Bacterial resistance to beta-lactam antibiotics can be achieved by any of the following strategies: producing inactivating enzymes called beta-lactamases, altering the beta-lactam targets of penicillin-binding proteins (PBPs), reducing transport of beta-lactams into the periplasmic space via changes in porins, and using the mechanisms for exclusion of beta-lactams by way of efflux pumps. Resistance may result from intrinsic properties of organisms, through gene mutations, and through plasmid- and transposon-specified genes.
